Cardiolipin Biosynthesis CL(i-14:0/17:0/i-17:0/22:0) (SMP0317574)

Organism: Mus musculus
Category: Metabolite Pathway / Metabolic

Summary
Cardiolipin (CL) is an important component of the inner mitochondrial membrane where it constitutes about 20% of the total lipid composition. It is essential for the optimal function of numerous enzymes that are involved in mitochondrial energy metabolism (Wikipedia). Cardiolipin biosynthesis occurs mainly in the mitochondria, but there also exists an alternative synthesis route for CDP-diacylglycerol that takes place in the endoplasmic reticulum. This second route may supplement this pathway. All membrane-localized enzymes are coloured dark green in the image. First, dihydroxyacetone phosphate (or glycerone phosphate) from glycolysis is used by the cytosolic enzyme glycerol-3-phosphate dehydrogenase [NAD(+)] to synthesize sn-glycerol 3-phosphate. Second, the mitochondrial outer membrane enzyme glycerol-3-phosphate acyltransferase esterifies an acyl-group to the sn-1 position of sn-glycerol 3-phosphate to form 1-acyl-sn-glycerol 3-phosphate (lysophosphatidic acid or LPA). Third, the enzyme 1-acyl-sn-glycerol-3-phosphate acyltransferase converts LPA into phosphatidic acid (PA or 1,2-diacyl-sn-glycerol 3-phosphate) by esterifying an acyl-group to the sn-2 position of the glycerol backbone. PA is then transferred to the inner mitochondrial membrane to continue cardiolipin synthesis. Fourth, magnesium-dependent phosphatidate cytidylyltransferase catalyzes the conversion of PA into CDP-diacylglycerol. Fifth, CDP-diacylglycerol--glycerol-3-phosphate 3-phosphatidyltransferase synthesizes phosphatidylglycerophosphate (PGP). Sixth, phosphatidylglycerophosphatase and protein-tyrosine phosphatase dephosphorylates PGP to form phosphatidylglycerol (PG). Last, cardiolipin synthase catalyzes the synthesis of cardiolipin by transferring a phosphatidyl group from a second CDP-diacylglycerol to PG. It requires a divalent metal cation cofactor.

References
PMID 3027100, PMID 3755721, PMID 3015943, PMID 1721057, PMID 16682971, PMID 16141072